Glycolysis / Gluconeogenesis - Leptospira biflexa serovar Patoc Patoc 1 (Ames)
KEGG pathway lbf00010
Organism: Leptospira biflexa serovar Patoc Patoc 1 (Ames) (Prokaryotes > Bacteria > Spirochaetota > Leptospira)
Projected from a reference pathway through KEGG orthologs, so not all of it need apply to this organism.
Class: Metabolism > Carbohydrate metabolism

Glycolysis is the process of converting glucose into pyruvate and generating small amounts of ATP (energy) and NADH (reducing power). It is a central pathway that produces important precursor metabolites: six-carbon compounds of glucose-6P and fructose-6P and three-carbon compounds of glycerone-P, glyceraldehyde-3P, glycerate-3P, phosphoenolpyruvate, and pyruvate. Acetyl-CoA, another important precursor metabolite, is produced by oxidative decarboxylation of pyruvate. When the enzyme genes of this pathway are examined in completely sequenced genomes, the reaction steps of three-carbon compounds from glycerone-P to pyruvate form a conserved core module, which is found in almost all organisms and which sometimes contains operon structures in bacterial genomes. Gluconeogenesis is a synthesis pathway of glucose from noncarbohydrate precursors. It is essentially a reversal of glycolysis with minor variations of alternative paths.

## Glycolysis (Embden-Meyerhof pathway), glucose => pyruvate (module M00001, complete in this genome)
(1) alpha-D-Glucose => alpha-D-Glucose 6-phosphate. ATP + alpha-D-Glucose <=> ADP + alpha-D-Glucose 6-phosphate (R01786, EC 2.7.1.2). Catalysed by glucokinase: LBF_1442.
(2) alpha-D-Glucose 6-phosphate <=> D-Fructose 6-phosphate (R13199, EC 5.3.1.9). Catalysed by glucose-6-phosphate isomerase: pgi (LBF_0074).
(3) D-Fructose 6-phosphate => D-Fructose 1,6-bisphosphate. ATP + D-Fructose 6-phosphate <=> ADP + D-Fructose 1,6-bisphosphate (R00756, EC 2.7.1.11). Catalysed by 6-phosphofructokinase 1: pfkA (LBF_4172).
(4) D-Fructose 1,6-bisphosphate <=> Glycerone phosphate + D-Glyceraldehyde 3-phosphate (R01068, EC 4.1.2.13). Catalysed by fructose-bisphosphate aldolase, class I: LBF_1370.
(5) Glycerone phosphate <=> D-Glyceraldehyde 3-phosphate. D-Glyceraldehyde 3-phosphate <=> Glycerone phosphate (R01015, EC 5.3.1.1). Catalysed by triosephosphate isomerase (TIM): tpiA (LBF_2028).
(6) D-Glyceraldehyde 3-phosphate <=> 3-Phospho-D-glyceroyl phosphate. D-Glyceraldehyde 3-phosphate + Orthophosphate + NAD+ <=> 3-Phospho-D-glyceroyl phosphate + NADH + H+ (R01061, EC 1.2.1.12). Catalysed by glyceraldehyde 3-phosphate dehydrogenase (phosphorylating): gapA (LBF_2026).
(7) 3-Phospho-D-glyceroyl phosphate <=> 3-Phospho-D-glycerate. ATP + 3-Phospho-D-glycerate <=> ADP + 3-Phospho-D-glyceroyl phosphate (R01512, EC 2.7.2.3). Catalysed by phosphoglycerate kinase: pgk (LBF_2027).
(8) 3-Phospho-D-glycerate <=> 2-Phospho-D-glycerate. 2-Phospho-D-glycerate <=> 3-Phospho-D-glycerate (R01518, EC 5.4.2.12). Catalysed by 2,3-bisphosphoglycerate-independent phosphoglycerate mutase: gpmI (LBF_0478).
(9) 2-Phospho-D-glycerate <=> Phosphoenolpyruvate. 2-Phospho-D-glycerate <=> Phosphoenolpyruvate + H2O (R00658, EC 4.2.1.11). Catalysed by enolase 1/2/3: eno (LBF_1652).
(10) Phosphoenolpyruvate => Pyruvate. ATP + Pyruvate <=> ADP + Phosphoenolpyruvate (R00200, EC 2.7.1.40). Catalysed by pyruvate kinase: pykF (LBF_0740), pykF (LBF_4260).

## Gluconeogenesis, oxaloacetate => fructose-6P (module M00003, complete in this genome)
(1) Oxaloacetate => Phosphoenolpyruvate. ATP + Oxaloacetate <=> ADP + Phosphoenolpyruvate + CO2 (R00341, EC 4.1.1.49). Catalysed by phosphoenolpyruvate carboxykinase (ATP): pckA (LBF_2886).
(2) Phosphoenolpyruvate <=> 2-Phospho-D-glycerate. Reaction R00658 (eno), as in step 9 of module M00001.
(3) 2-Phospho-D-glycerate <=> 3-Phospho-D-glycerate. Reaction R01518 (gpmI), as in step 8 of module M00001.
(4) 3-Phospho-D-glycerate <=> 3-Phospho-D-glyceroyl phosphate. Reaction R01512 (pgk), as in step 7 of module M00001.
(5) 3-Phospho-D-glyceroyl phosphate <=> D-Glyceraldehyde 3-phosphate. Reaction R01061 (gapA), as in step 6 of module M00001.
(6) D-Glyceraldehyde 3-phosphate <=> Glycerone phosphate. Reaction R01015 (tpiA), as in step 5 of module M00001.
(7) Glycerone phosphate + D-Glyceraldehyde 3-phosphate <=> D-Fructose 1,6-bisphosphate. Reaction R01068 (LBF_1370), as in step 4 of module M00001.
(8) D-Fructose 1,6-bisphosphate => D-Fructose 6-phosphate. D-Fructose 1,6-bisphosphate + H2O <=> D-Fructose 6-phosphate + Orthophosphate (R00762, EC 3.1.3.11). Catalysed by fructose-1,6-bisphosphatase I: fbp (LBF_1510).

## Further reactions
  Pyruvate + Thiamin diphosphate => 2-(alpha-Hydroxyethyl)thiamine diphosphate. Pyruvate + Thiamin diphosphate <=> 2-(alpha-Hydroxyethyl)thiamine diphosphate + CO2 (R00014, EC 1.2.4.1). Catalysed by pyruvate dehydrogenase E1 component subunit beta: acoB (LBF_1506).
  2-(alpha-Hydroxyethyl)thiamine diphosphate + Enzyme N6-(lipoyl)lysine <=> [Dihydrolipoyllysine-residue acetyltransferase] S-acetyldihydrolipoyllysine + Thiamin diphosphate (R03270, EC 1.2.4.1). Catalysed by pyruvate dehydrogenase E1 component subunit beta: acoB.
  [Dihydrolipoyllysine-residue acetyltransferase] S-acetyldihydrolipoyllysine <=> Acetyl-CoA + Enzyme N6-(dihydrolipoyl)lysine. Acetyl-CoA + Enzyme N6-(dihydrolipoyl)lysine <=> CoA + [Dihydrolipoyllysine-residue acetyltransferase] S-acetyldihydrolipoyllysine (R02569, EC 2.3.1.12). Catalysed by pyruvate dehydrogenase E2 component (dihydrolipoyllysine-residue acetyltransferase): acoC (LBF_1505).
  Enzyme N6-(dihydrolipoyl)lysine <=> Enzyme N6-(lipoyl)lysine. Enzyme N6-(dihydrolipoyl)lysine + NAD+ <=> Enzyme N6-(lipoyl)lysine + NADH + H+ (R07618, EC 1.8.1.4). Catalysed by dihydrolipoyl dehydrogenase: lpdA-1 (LBF_1023), lpdA-2 (LBF_2820).
  beta-D-Glucose => beta-D-Glucose 6-phosphate. ATP + beta-D-Glucose <=> ADP + beta-D-Glucose 6-phosphate (R01600, EC 2.7.1.2). Catalysed by glucokinase: LBF_1442.
  alpha-D-Glucose 6-phosphate <=> beta-D-Glucose 6-phosphate (R02739, EC 5.3.1.9). Catalysed by glucose-6-phosphate isomerase: pgi.
  alpha-D-Glucose 6-phosphate <=> beta-D-Fructose 6-phosphate (R02740, EC 5.3.1.9). Catalysed by glucose-6-phosphate isomerase: pgi.
  D-Glyceraldehyde 3-phosphate => 3-Phospho-D-glycerate. D-Glyceraldehyde 3-phosphate + NADP+ + H2O <=> 3-Phospho-D-glycerate + NADPH + H+ (R01058, EC 1.2.1.9). Catalysed by glyceraldehyde-3-phosphate dehydrogenase (NADP+): LBF_0759.
  Acetate => Acetyl-CoA. ATP + Acetate + CoA <=> AMP + Diphosphate + Acetyl-CoA (R00235, EC 6.2.1.1). Catalysed by acetyl-CoA synthetase: acsA (LBF_3332).
  Acetaldehyde <=> Acetate. Acetaldehyde + NAD+ + H2O <=> Acetate + NADH + H+ (R00710, EC 1.2.1.3). Catalysed by aldehyde dehydrogenase (NAD+): LBF_2843.
  Ethanol <=> Acetaldehyde. Ethanol + NAD+ <=> Acetaldehyde + NADH + H+ (R00754, EC 1.1.1.1). Catalysed by alcohol dehydrogenase, propanol-preferring: LBF_3179.
  D-Glucose 1-phosphate <=> alpha-D-Glucose 6-phosphate (R00959, EC 5.4.2.2). Catalysed by phosphoglucomutase: manB-2 (LBF_2249).

## Modules complete in this genome
  Glycolysis, core module involving three-carbon compounds (M00002)
  Gluconeogenesis, oxaloacetate => fructose-6P (M00003)
  Glycolysis (Embden-Meyerhof pathway), glucose => pyruvate (M00001)
